Selenoamino acid metabolism in Salmonella enterica subsp enterica serovar Newport str CVM 19470
Subsystem of AGORA2 Salmonella enterica subsp enterica serovar Newport str CVM 19470, a genome-scale metabolic model of Salmonella enterica subsp enterica serovar Newport str CVM 19470, version 2.01. It holds 3 reactions and 4 genes.

- H2O + Se-Adenosylselenohomocysteine -> Adenosine + Selenohomocysteine in the cytosol. Se-Adenosylselenohomocysteine Hydrolase (EC 3.3.1.1), encoded by WP_001007166.1.
- ATP + H2O + Selenide -> AMP + phosphate + Selenophosphate in the cytosol. Selenophosphate Synthase (EC 2.7.9.3), encoded by SEEN470_RS32620 or WP_000434523.1.
- Selenophosphate + L-Seryl-tRNA(Sec) -> H+ + phosphate + L-Selenocysteinyl-tRNA(Sec) in the cytosol. selenocysteine synthase (EC 2.9.1.1), encoded by WP_000933983.1.

Genes: WP_001007166.1, WP_000933983.1, SEEN470_RS32620, WP_000434523.1